One subsystem of EMBL GEMs Mycobacterium houstonense type strain ATCC 49403, a genome-scale metabolic model of Mycobacterium houstonense type strain ATCC 49403: 13 reactions and 17 genes.
The model file names no subsystems; reactions are grouped by the subsystem or pathway that their identifiers have in BiGG, VMH, KEGG or MetaCyc, so a group may be only a fragment of its pathway.

1. Aspartate kinase, EC 2.7.2.4
   L-Aspartate + ATP <-> 4-Phospho-L-aspartate + ADP  (cytosol)
   Genes: WP_066902262.1

2. Aspartate-semialdehyde dehydrogenase, EC 1.2.1.11
   L-Aspartate 4-semialdehyde + NADP+ + Phosphate <-> 4-Phospho-L-aspartate + H+ + NADPH  (cytosol)
   Genes: WP_066902263.1

3. L-allo-threonine dehydrogenase, EC 1.1.1.381
   L-Allo-threonine + NADP+ <-> L-2-Amino-3-oxobutanoate + H+ + NADPH  (cytosol)
   Genes: WP_066898033.1

4. Homoserine dehydrogenase (NADPH), EC 1.1.1.3
   L-Homoserine + NADP+ <-> L-Aspartate 4-semialdehyde + H+ + NADPH  (cytosol)
   Genes: WP_066898646.1

5. Dihydrodipicolinate synthase
   L-Aspartate 4-semialdehyde + Pyruvate -> 2,3-Dihydrodipicolinate + H+ + 2 H2O  (cytosol)
   Genes: WP_066896695.1 or WP_066903383.1

6. Dihydrodipicolinate reductase (NADPH), EC 1.3.1.26
   2,3-Dihydrodipicolinate + H+ + NADPH -> NADP+ + 2,3,4,5-Tetrahydrodipicolinate  (cytosol)
   Genes: WP_066896631.1 or WP_066900372.1

7. Tetrahydrodipicolinate succinylase, EC 2.3.1.117
   H2O + Succinyl-CoA + 2,3,4,5-Tetrahydrodipicolinate -> CoA + N-Succinyl-2-L-amino-6-oxoheptanedioate  (cytosol)
   Genes: WP_066898842.1

8. Succinyldiaminopimelate transaminase, EC 2.6.1.17
   2-Oxoglutarate + N-Succinyl-LL-2,6-diaminoheptanedioate <-> L-Glutamate + N-Succinyl-2-L-amino-6-oxoheptanedioate  (cytosol)
   Genes: WP_066899606.1

9. Homoserine kinase, EC 2.7.1.39
   ATP + L-Homoserine -> ADP + H+ + O-Phospho-L-homoserine  (cytosol)
   Genes: WP_066898644.1

10. Threonine synthase, EC 4.2.3.1
   H2O + O-Phospho-L-homoserine -> Phosphate + L-Threonine  (cytosol)
   Genes: WP_066898645.1

11. Succinyl-diaminopimelate desuccinylase, EC 3.5.1.18
   H2O + N-Succinyl-LL-2,6-diaminoheptanedioate -> LL-2,6-Diaminoheptanedioate + Succinate  (cytosol)
   Genes: WP_066898807.1 or WP_066902239.1

12. Diaminopimelate epimerase, EC 5.1.1.7
   LL-2,6-Diaminoheptanedioate <-> Meso-2,6-Diaminoheptanedioate  (cytosol)
   Genes: WP_074132942.1

13. Diaminopimelate decarboxylase, EC 4.1.1.20
   Meso-2,6-Diaminoheptanedioate + H+ -> CO2 + L-Lysine  (cytosol)
   Genes: WP_066897659.1 or WP_066898647.1

Subsystem: Threonine and Lysine Metabolism